Core_model_1_0_0_alpha (Subasree514/Flux_Simulations): adenosinenucleotidesless thanigreater thandenovoless than/igreater thanbiosynthesis
Organism: an organism or community that the file does not name
7 reactions.

1. ADENYLOSUCCINATE-SYNTHASE-RXN:adenylosuccinate synthetase (ADENYLOSUCCINATE_SYNTHASE_RXN_p), EC 6.3.4.4
   GTP + L-ASPARTATE + IMP → GDP + 2 H+ + Pi + Adenylosuccinate  (plastid)

2. AMPSYN-RXN:Adenylosuccinate lyase (AMPSYN_RXN_p), EC 4.3.2.2
   Adenylosuccinate → Fumarate + AMP  (plastid)

3. ADENYL-KIN-RXN:Adenylate kinase (ADENYL_KIN_RXN_c), EC 2.7.4.3
   ATP + AMP ⇌ 2 ADP  (cytoplasm)

4. ADENYL-KIN-RXN:Adenylate kinase (ADENYL_KIN_RXN_m), EC 2.7.4.3
   AMP + ATP ⇌ 2 ADP  (mitochondrion)

5. ADENYL-KIN-RXN:Adenylate kinase (ADENYL_KIN_RXN_p), EC 2.7.4.3
   ATP + AMP ⇌ 2 ADP  (plastid)

6. ADPREDUCT-RXN:NIL (ADPREDUCT_RXN_p), EC 1.17.4.1
   ADP + Reduced thioredoxin → Oxidized thioredoxin + dADP + H2O  (plastid)

7. DADPKIN-RXN:NIL (DADPKIN_RXN_p), EC 2.7.4.6
   dADP + ATP → dATP + ADP  (plastid)